Lysine degradation - Pseudomonas sp. CCOS 191
KEGG pathway psec00310
Organism: Pseudomonas sp. CCOS 191 (Prokaryotes > Bacteria > other Gammaproteobacteria > Pseudomonas)
Derived from the reference map by orthology, which does not show that the pathway is active here.
Class: Metabolism > Amino acid metabolism

## Lysine degradation, bacteria, L-lysine => glutarate => succinate/acetyl-CoA (module M00957, complete in this genome)
1) L-Lysine => 5-Aminopentanamide. L-Lysine + Oxygen <=> 5-Aminopentanamide + CO2 + H2O (R00449, EC 1.13.12.2). Catalysed by lysine 2-monooxygenase: CCOS191_4943.
2) 5-Aminopentanamide => 5-Aminopentanoate. 5-Aminopentanamide + H2O <=> 5-Aminopentanoate + Ammonia (R02273, EC 3.5.1.30). Catalysed by 5-aminopentanamidase: CCOS191_4944.
3) 5-Aminopentanoate <=> 5-Oxopentanoate. 5-Aminopentanoate + 2-Oxoglutarate <=> 5-Oxopentanoate + L-Glutamate (R02274, EC 2.6.1.48). Catalysed by 5-aminovalerate/4-aminobutyrate aminotransferase: gabT1 (CCOS191_0186).
4) 5-Oxopentanoate <=> Glutarate. 5-Oxopentanoate + NAD+ + H2O <=> Glutarate + NADH + H+ (R02401, EC 1.2.1.20). Catalysed by succinate-semialdehyde dehydrogenase / glutarate-semialdehyde dehydrogenase: gabD (CCOS191_0185).
5) Glutarate + 2-Oxoglutarate => (S)-2-Hydroxyglutarate + Succinate. Reaction R12216. No gene is listed for this step.
6) (S)-2-Hydroxyglutarate => 2-Oxoglutarate. (S)-2-Hydroxyglutarate + Quinone <=> 2-Oxoglutarate + Hydroquinone (R12217, EC 1.1.5.13). Catalysed by (S)-2-hydroxyglutarate dehydrogenase: lhgO (CCOS191_1586).
7) From the product of step 4: Glutarate => Glutaryl-CoA. Glutarate + Succinyl-CoA <=> Glutaryl-CoA + Succinate (R13035, EC 2.8.3.-). Catalysed by glutaryl-CoA transferase: C7orf10 (CCOS191_5152).
8) Glutaryl-CoA => Crotonoyl-CoA. Glutaryl-CoA + Electron-transferring flavoprotein <=> Crotonoyl-CoA + Reduced electron-transferring flavoprotein + CO2 (R02488, EC 1.3.8.6). Catalysed by glutaryl-CoA dehydrogenase: GCDH (CCOS191_5153).
9) Crotonoyl-CoA => (S)-3-Hydroxybutanoyl-CoA. (S)-3-Hydroxybutanoyl-CoA <=> Crotonoyl-CoA + H2O (R03026, EC 4.2.1.17). Catalysed by enoyl-CoA hydratase: paaF (CCOS191_2659), fadB1 (CCOS191_1702); 3-hydroxyacyl-CoA dehydrogenase / enoyl-CoA hydratase / 3-hydroxybutyryl-CoA epimerase / enoyl-CoA isomerase: fadB (CCOS191_3591).
10) (S)-3-Hydroxybutanoyl-CoA <=> Acetoacetyl-CoA. (S)-3-Hydroxybutanoyl-CoA + NAD+ <=> Acetoacetyl-CoA + NADH + H+ (R01975, EC 1.1.1.35). Catalysed by 3-hydroxyacyl-CoA dehydrogenase / enoyl-CoA hydratase / 3-hydroxybutyryl-CoA epimerase / enoyl-CoA isomerase: fadB.
11) Acetoacetyl-CoA => Acetyl-CoA. 2 Acetyl-CoA <=> CoA + Acetoacetyl-CoA (R00238, EC 2.3.1.9). Catalysed by acetyl-CoA C-acetyltransferase: CCOS191_2274, bktB (CCOS191_2956), CCOS191_0794, atoB (CCOS191_0869), CCOS191_1700.

## Lysine degradation, bacteria, L-lysine => D-lysine => succinate (module M00960, partly present)
1) L-Lysine <=> D-Lysine. Reaction R00460. No gene is listed for this step.
2) D-Lysine <=> 6-Amino-2-oxohexanoate (R13034). Catalysed by D-lysine oxidase: CCOS191_2396.
3) 6-Amino-2-oxohexanoate => Delta1-Piperideine-2-carboxylate. 6-Amino-2-oxohexanoate <=> Delta1-Piperideine-2-carboxylate + H2O (R04175). Non-enzymatic.
4) Delta1-Piperideine-2-carboxylate => L-Pipecolate. L-Pipecolate + NADP+ <=> Delta1-Piperideine-2-carboxylate + NADPH + H+ (R02203, EC 1.5.1.21). Catalysed by delta1-piperideine-2-carboxylate reductase: CCOS191_2401.
5) L-Pipecolate => (S)-2,3,4,5-Tetrahydropyridine-2-carboxylate. (S)-2,3,4,5-Tetrahydropyridine-2-carboxylate <=> L-Pipecolate (R08414). Catalysed by L-pipecolate oxidase: CCOS191_0120.
6) (S)-2,3,4,5-Tetrahydropyridine-2-carboxylate => L-2-Aminoadipate 6-semialdehyde. Reaction R02317. No gene is listed for this step.
7) L-2-Aminoadipate 6-semialdehyde <=> L-2-Aminoadipate (R13037). Catalysed by L-aminoadipate-semialdehyde dehydrogenase: alh-9 (CCOS191_0119).
8) L-2-Aminoadipate <=> 2-Oxoadipate. L-2-Aminoadipate + 2-Oxoglutarate <=> 2-Oxoadipate + L-Glutamate (R01939, EC 2.6.1.39). Catalysed by 2-aminoadipate transaminase: gabT2 (CCOS191_1971).
9) 2-Oxoadipate => (R)-2-Hydroxyglutarate. 2-Oxoadipate + Oxygen <=> (R)-2-Hydroxyglutarate + CO2 (R13011, EC 1.13.11.93). Catalysed by 2-oxoadipate dioxygenase/decarboxylase: ydcJ (CCOS191_0117).
10) (R)-2-Hydroxyglutarate <=> 2-Oxoglutarate (R13036, EC 1.1.-.-). Catalysed by (R)-2-hydroxyglutarate dehydrogenase: ydiJ (CCOS191_1419).
11) 2-Oxoglutarate => Succinate. Reaction R12216. No gene is listed for this step.

## Further reactions
[Dihydrolipoyllysine-residue succinyltransferase] S-glutaryldihydrolipoyllysine => Glutaryl-CoA. Glutaryl-CoA + Enzyme N6-(dihydrolipoyl)lysine <=> CoA + [Dihydrolipoyllysine-residue succinyltransferase] S-glutaryldihydrolipoyllysine (R02571, EC 2.3.1.61). Catalysed by 2-oxoglutarate dehydrogenase E2 component (dihydrolipoamide succinyltransferase): sucB (CCOS191_1618).
Enzyme N6-(dihydrolipoyl)lysine => Enzyme N6-(lipoyl)lysine. Enzyme N6-(dihydrolipoyl)lysine + NAD+ <=> Enzyme N6-(lipoyl)lysine + NADH + H+ (R07618, EC 1.8.1.4). Catalysed by dihydrolipoyl dehydrogenase: lpd3 (CCOS191_5262), lpdV (CCOS191_1449), lpdG (CCOS191_1619).
5-Aminopentanal => 5-Aminopentanoate. 5-Aminopentanal + NAD+ + H2O <=> 5-Aminopentanoate + NADH + H+ (R12215, EC 1.2.1.19). Catalysed by aminobutyraldehyde dehydrogenase: prr2 (CCOS191_4196), prr1 (CCOS191_2905).

## Compounds on the reference map, across all species
Acetyl-CoA; 2-Oxoglutarate; Glycine; Succinate; L-Lysine; Thiamin diphosphate; Butanoyl-CoA; Acetoacetate; 2-Oxoadipate; Acetoacetyl-CoA; L-Pipecolate; 5-Aminopentanoate; N6-(L-1,3-Dicarboxypropyl)-L-lysine; (S)-2,3,4,5-Tetrahydropyridine-2-carboxylate; Carnitine; Glutarate; Glutaryl-CoA; D-Lysine; Crotonoyl-CoA; L-2-Aminoadipate; 5-Aminopentanamide; (R)-2-Hydroxyglutarate; (3S)-3,6-Diaminohexanoate; (S)-3-Hydroxybutanoyl-CoA; 4-Trimethylammoniobutanal; 4-Trimethylammoniobutanoate; (3S,5S)-3,5-Diaminohexanoate; Procollagen 5-hydroxy-L-lysine; (3S)-3-Hydroxy-N6,N6,N6-trimethyl-L-lysine; Cadaverine; Protein lysine; N6-Acetyl-L-lysine; 5-Acetamidopentanoate; (S)-2-Hydroxyglutarate; 6-Amino-2-oxohexanoate; 5-Oxopentanoate; 5-Phosphooxy-L-lysine; (S)-5-Amino-3-oxohexanoic acid; N6,N6,N6-Trimethyl-L-lysine; D-Lysopine; L-2-Aminoadipate 6-semialdehyde; Delta1-Piperideine-2-carboxylate; 5-(D-Galactosyloxy)-L-lysine-procollagen; (2R,5S)-2,5-Diaminohexanoate; L-3-Aminobutyryl-CoA; Protein N6-methyl-L-lysine; Protein N6,N6-dimethyl-L-lysine; Protein N6,N6,N6-trimethyl-L-lysine; 6-Acetamido-2-oxohexanoate; 2-Amino-5-oxohexanoate; [Dihydrolipoyllysine-residue succinyltransferase] S-glutaryldihydrolipoyllysine; 5-Aminopentanal; Enzyme N6-(lipoyl)lysine; Enzyme N6-(dihydrolipoyl)lysine; L-Hydroxylysine; 4-Carboxy-1-hydroxybutyryl-ThPP

## Modules complete in this genome
Lysine degradation, bacteria, L-lysine => glutarate => succinate/acetyl-CoA (M00957)

## Related pathways
Citrate cycle (TCA cycle); Lysine biosynthesis; Penicillin and cephalosporin biosynthesis; Biotin metabolism
